L-tyrosine degradation I in an organism or community that the file does not name
Subsystem of GCA_000828055.2 (dienerlab/2026_strain_course), a genome-scale metabolic model of an organism or community that the file does not name. It holds 12 reactions and 6 genes.

- L-Tyrosine + 4-methylthio 2-oxobutyrate <-> L-Methionine + p-hydroxyphenylpyruvate in the cytosol. methionine aminotransferase (EC 2.6.1.1, 2.6.1.57, 2.6.1.5, 2.6.1.27), encoded by CP010523_2_1748 or CP010523_2_2829 or CP010523_2_3126 or CP010523_2_3417 or CP010523_2_4799.
- L-Glutamate + 4-methylthio 2-oxobutyrate <-> 2-Oxoglutarate + L-Methionine in the cytosol. 2-keto-4-methylthiobutyrate transamination (EC 2.6.1.1, 2.6.1.57, 2.6.1.27), encoded by CP010523_2_1748 or CP010523_2_2829 or CP010523_2_3126 or CP010523_2_3417 or CP010523_2_4799 or CP010523_2_4952.
- 2-Oxoglutarate + L-Aspartate <-> L-Glutamate + Oxaloacetate in the cytosol. L-Aspartate:2-oxoglutarate aminotransferase (EC 2.6.1.1, 2.6.1.57, 2.6.1.27), encoded by CP010523_2_1748 or CP010523_2_2829 or CP010523_2_3126 or CP010523_2_3417 or CP010523_2_4799 or CP010523_2_4952.
- 2-Oxoglutarate + L-Tryptophan <-> L-Glutamate + Indolepyruvate in the cytosol. L-Tryptophan:2-oxoglutarate aminotransferase (EC 2.6.1.1, 2.6.1.57, 2.6.1.27), encoded by CP010523_2_1748 or CP010523_2_2829 or CP010523_2_3126 or CP010523_2_3417 or CP010523_2_4799 or CP010523_2_4952.
- 2-Oxoglutarate + L-Phenylalanine <-> L-Glutamate + Phenylpyruvate in the cytosol. L-Phenylalanine:2-oxoglutarate aminotransferase (EC 2.6.1.1, 2.6.1.57, 2.6.1.27), encoded by CP010523_2_1748 or CP010523_2_2829 or CP010523_2_3126 or CP010523_2_3417 or CP010523_2_4799 or CP010523_2_4952.
- 2-Oxoglutarate + L-Tyrosine <-> L-Glutamate + p-hydroxyphenylpyruvate in the cytosol. L-Tyrosine:2-oxoglutarate aminotransferase (EC 2.6.1.1, 2.6.1.57, 2.6.1.27), encoded by CP010523_2_1748 or CP010523_2_2829 or CP010523_2_3126 or CP010523_2_3417 or CP010523_2_4799 or CP010523_2_4952.
- 2-Oxoglutarate + L-Cysteine <-> L-Glutamate + Mercaptopyruvate in the cytosol. L-Cysteine:2-oxoglutarate aminotransferase (EC 2.6.1.1, 2.6.1.57, 2.6.1.27), encoded by CP010523_2_1748 or CP010523_2_2829 or CP010523_2_3126 or CP010523_2_3417 or CP010523_2_4799 or CP010523_2_4952.
- 2-Oxoglutarate + L-Cysteate <-> L-Glutamate + 3-Sulfopyruvate in the cytosol. L-Cysteate:2-oxoglutarate aminotransferase (EC 2.6.1.1, 2.6.1.57, 2.6.1.27), encoded by CP010523_2_1748 or CP010523_2_2829 or CP010523_2_3126 or CP010523_2_3417 or CP010523_2_4799 or CP010523_2_4952.
- 2-Oxoglutarate + 3-Sulfinoalanine <-> L-Glutamate + 3-Sulfinopyruvate in the cytosol. 3-Sulfino-L-alanine:2-oxoglutarate aminotransferase (EC 2.6.1.1, 2.6.1.57, 2.6.1.27), encoded by CP010523_2_1748 or CP010523_2_2829 or CP010523_2_3126 or CP010523_2_3417 or CP010523_2_4799 or CP010523_2_4952.
- 2-Oxoglutarate + 5-Hydroxy-L-tryptophan <-> L-Glutamate + 5-Hydroxyindolepyruvate in the cytosol. 5-Hydroxy-L-tryptophan:2-oxoglutarate aminotransferase (EC 2.6.1.1, 2.6.1.57, 2.6.1.27), encoded by CP010523_2_1748 or CP010523_2_2829 or CP010523_2_3126 or CP010523_2_3417 or CP010523_2_4799 or CP010523_2_4952.
- 2-Oxoglutarate + (2S,4R)-2-amino-4-hydroxypentanedioate <-> L-Glutamate + (2R)-2-hydroxy-4-oxopentanedioate in the cytosol. L-erythro-4-Hydroxyglutamate:2-oxoglutarate aminotransferase (EC 2.6.1.1, 2.6.1.57, 2.6.1.27), encoded by CP010523_2_1748 or CP010523_2_2829 or CP010523_2_3126 or CP010523_2_3417 or CP010523_2_4799 or CP010523_2_4952.
- Oxaloacetate + Pretyrosine <-> L-Aspartate + Prephenate in the cytosol. L-arogenate:2-oxoglutarate aminotransferase (EC 2.6.1.1, 2.6.1.57, 2.6.1.27), encoded by CP010523_2_1748 or CP010523_2_2829 or CP010523_2_3126 or CP010523_2_3417 or CP010523_2_4799 or CP010523_2_4952.

Genes: CP010523_2_1748, CP010523_2_2829, CP010523_2_3126, CP010523_2_3417, CP010523_2_4799, CP010523_2_4952